One subsystem of blankName (JBiaggi/GECKO), a genome-scale metabolic model of Yarrowia lipolytica CLIB122: 11 reactions and 14 genes.

- NAD + D-arabinose → H+_p+1 + NADH + D-arabinono-1,4-lactone in the cytoplasm. D-arabinose 1-dehydrogenase (NAD), encoded by YALI0F30811g. Closed in the default model.
- H+_p+1 + NADPH + L-arabinose → NADP(+) + L-arabinitol in the cytoplasm. arabinose reductase, encoded by YALI0D07634g.
- NADP(+) + D-arabinose → H+_p+1 + NADPH + D-arabinono-1,4-lactone in the cytoplasm. D-arabinose 1-dehydrogenase (NADP), encoded by YALI0A15906g or YALI0B07117g or YALI0B21780g or YALI0C09119g or YALI0C13508g or YALI0D04092g or YALI0E18348g or YALI0F06974g. Closed in the default model.
- H+_p+1 + NADPH + D-xylose → NADP(+) + xylitol in the cytoplasm. xylose reductase, encoded by YALI0D07634g.
- NAD + xylitol → H+_p+1 + NADH + D-xylulose in the cytoplasm. xylitol dehydrogenase (D-xyulose-forming), encoded by YALI0E12463g.
- UDP-D-glucose + H2O + 2 NAD ⇌ 3 H+_p+1 + 2 NADH + UDP-D-glucuronate in the cytoplasm. UDP-glucose:NAD+ 6-oxidoreductase, encoded by YALI0D25476g.
- H+_p+1 + NADH + erythrose ⇌ NAD + erythritol in the cytoplasm. erythrose reductase, no gene assigned.
- H+_p+1 + NADH + D-xylulose ⇌ NAD + D-arabinitol in the cytoplasm. arabinitol dehydrogenase, no gene assigned.
- ATP + D-xylulose → H+_p+1 + ADP + D-xylulose 5-phosphate in the cytoplasm. xylulokinase, encoded by YALI0F10923g.
- oxygen + D-arabinono-1,4-lactone ⇌ hydrogen peroxide + dehydro-D-arabinono-1,4-lactone in the cytoplasm. D-arabinono-1,4-lactone oxidase, encoded by YALI0A21263g.
- D-erythrose 4-phosphate + ADP ⇌ ATP + erythrose in the cytoplasm. erythrose kinase, no gene assigned.

Subsystem: Pentose and glucuronate interconversions